Path2Models BMID000000141284: Glyoxylate and dicarboxylate metabolism
Organism: Dehalococcoides sp. (strain BAV1)
10 reactions and 14 genes.
The model assigns no subsystems; reactions are grouped by the KEGG pathway of their KEGG reaction, so a group may be only a fragment of its pathway. Arrows are two-way because the pipeline did not curate directions.

1. L-Glutamate:ammonia ligase (ADP-forming), EC 6.3.1.2
   H(+) + L-glutamine zwitterion + ADP + phosphate <-> NH4(+) + ATP + L-glutamate  (intracellular)
   Genes: DehaBAV1_0952 or MetaCyc_GH6D_987_MONOMER

2. glycine synthase, EC 1.4.4.2, 1.8.1.4, 2.1.2.10
   glycine + (6S)-5,6,7,8-tetrahydrofolate + NAD(+) <-> NADH(2-) + CO(2) + NH4(+) + (6R)-5,10-methylenetetrahydrofolate  (intracellular)
   Genes: MetaCyc_GH6D_677_MONOMER

3. Formate:NAD+ oxidoreductase, EC 1.2.1.2
   formate + NAD(+) <-> NADH(2-) + CO(2)  (intracellular)
   Genes: DehaBAV1_0165 or DehaBAV1_0256 or MetaCyc_GH6D_168_MONOMER or MetaCyc_GH6D_260_MONOMER

4. (S)-malate:NAD+ oxidoreductase, EC 1.1.1.299, 1.1.1.37, 1.1.1.38
   H(+) + NADH(2-) + oxaloacetate <-> NAD(+) + (S)-malate  (intracellular)
   Genes: DehaBAV1_0428 or MetaCyc_GH6D_436_MONOMER

5. 5,10-Methylenetetrahydrofolate:glycine hydroxymethyltransferase, EC 2.1.2.1
   (6R)-5,10-methylenetetrahydrofolate + H2O + glycine <-> L-serine + (6S)-5,6,7,8-tetrahydrofolate  (intracellular)
   Genes: DehaBAV1_0413 or MetaCyc_GH6D_421_MONOMER

6. L-Serine:glyoxylate aminotransferase, EC 2.6.1.45
   L-serine + glyoxylate <-> glycine + 3-hydroxypyruvate  (intracellular)
   Genes: DehaBAV1_0413

7. 10-Formyltetrahydrofolate amidohydrolase, EC 3.5.1.10
   H2O + 10-formyltetrahydrofolate(2-) <-> H(+) + formate + (6S)-5,6,7,8-tetrahydrofolate  (intracellular)
   Genes: DehaBAV1_1052 or MetaCyc_GH6D_1088_MONOMER

8. N-Formyl-L-kynurenine amidohydrolase, EC 3.5.1.9
   H(+) + L-kynurenine zwitterion + formate <-> N-formyl-L-kynurenine zwitterion + H2O  (intracellular)
   Genes: DehaBAV1_0613

9. citrate hydro-lyase (cis-aconitate-forming), EC 4.2.1.3, 4.2.1.4
   H2O + cis-aconitate(3-) <-> citrate  (intracellular)

10. acetyl-CoA:oxaloacetate C-acetyltransferase (thioester-hydrolysing), EC 2.3.3.1, 2.3.3.3, 4.1.3.7
   H2O + acetyl-CoA(4-) + oxaloacetate <-> H(+) + CoA + citrate  (intracellular)

Genes: DehaBAV1_0428, MetaCyc_GH6D_436_MONOMER, DehaBAV1_0952, MetaCyc_GH6D_987_MONOMER, DehaBAV1_0413, MetaCyc_GH6D_421_MONOMER, DehaBAV1_0613, DehaBAV1_1052, MetaCyc_GH6D_1088_MONOMER, DehaBAV1_0165, DehaBAV1_0256, MetaCyc_GH6D_168_MONOMER, MetaCyc_GH6D_260_MONOMER, MetaCyc_GH6D_677_MONOMER